AGORA2 Staphylococcus aureus B40723: Reactions with no subsystem
Organism: Staphylococcus aureus B40723
15 reactions and 20 genes.

1. ATP synthase (four protons for one ATP) (ATPS4), EC 3.6.3.14
   ADP [cytosol] + 4 H+ [extracellular space] + phosphate [cytosol] => ATP [cytosol] + H2O [cytosol] + 3 H+ [cytosol]
   Genes: unknown gene and U1G_RS07195 and unknown gene and U1G_RS07205 and unknown gene and U1G_RS07200 and U1G_RS07210 and unknown gene and U1G_RS07215

2. cytochrome oxidase bd (ubiquinol-8: 2 protons) (CYTBD), EC 1.10.3.14
   2 H+ [cytosol] + 0.5 O2 [cytosol] + Ubiquinol-8 [cytosol] => H2O [cytosol] + 2 H+ [extracellular space] + Ubiquinone-8 [cytosol]
   Genes: 1157037.3.991.peg or 1157037.3.992.peg

3. hydrogenase (ubiquinone-8: 2 protons) (HYD1), EC 1.12.99.6
   Hydrogen [cytosol] + 2 H+ [cytosol] + Ubiquinone-8 [cytosol] => 2 H+ [extracellular space] + Ubiquinol-8 [cytosol]
   Genes: unknown genes and U1G_RS13560 and unknown genes

4. NADH dehydrogenase (ubiquinone-8 ) (NADH5), EC 1.6.5.3
   H+ + NADH + Ubiquinone-8 => NAD+ + Ubiquinol-8  (cytosol)
   Genes: (U1G_RS12855 or U1G_RS12840) or U1G_RS05890

5. Nitrate reductase (Ubiquinol-8) (NO3R1), EC 1.7.99.4
   2 H+ [cytosol] + Nitrate [cytosol] + Ubiquinol-8 [cytosol] => H2O [cytosol] + 2 H+ [extracellular space] + Nitrite [cytosol] + Ubiquinone-8 [cytosol]
   Genes: 1157037.3.2323_3.peg or 1157037.3.2324_4.peg or 1157037.3.2325_2.peg or 1157037.3.2326_1.peg

6. nitrite Reductase (NADH) (NTRIR2x), EC 1.7.1.15
   5 H+ + 3 NADH + Nitrite => 2 H2O + 3 NAD+ + Ammonium  (cytosol)
   Genes: 1157037.3.2329_49.peg

7. Nitrite reductase (NADP) (NTRIR2y), EC 1.7.1.4
   5 H+ + 3 NADPH + Nitrite => 2 H2O + 3 NADP+ + Ammonium  (cytosol)
   Genes: 1157037.3.2329_49.peg

8. Cytochrome oxidase, proton pump (Menaquinol) (CYOmq), EC 1.10.3.12
   4 H+ [cytosol] + Menaquinol 8 [cytosol] + 0.5 O2 [cytosol] => H2O [cytosol] + 4 H+ [extracellular space] + Menaquinone 8 [cytosol]
   Genes: 1157037.3.963_10.peg or 1157037.3.964_9.peg or 1157037.3.965_11.peg or 1157037.3.966_12.peg

9. NADH dehydrogenase (menaquinone-8 & 0 protons) (NADH10), EC 1.6.5.3
   H+ + Menaquinone 8 + NADH => Menaquinol 8 + NAD+  (cytosol)
   Genes: (U1G_RS12855 or U1G_RS12840) or U1G_RS05890

10. cytochrome oxidase bd (menaquinol-8: 2 protons) (CYTBD2), EC 1.10.3.12
   2 H+ [cytosol] + Menaquinol 8 [cytosol] + 0.5 O2 [cytosol] => H2O [cytosol] + 2 H+ [extracellular space] + Menaquinone 8 [cytosol]
   Genes: 1157037.3.991.peg or 1157037.3.992.peg

11. bio1
   0.0030965 10-Formyltetrahydrofolate + 0.0030965 2-Demethylmenaquinone 8 + 0.0030965 5-Methyltetrahydrofolate + 0.0030965 acyl carrier protein + 0.025011 Peptidoglycan polymer (n subunits) + 0.0030965 Adenosylcobalamin + 0.42793 L-alanine + 0.0030965 S-Adenosyl-L-methionine + 0.2467 L-arginine + 0.20083 L-asparagine + 0.20083 L-aspartate + 40.1102 ATP + 0.0030965 calcium(2+) + 0.0030965 Chloride + 0.010648 cardiolipin (tetraoctadecanoyl, n-C18:0) + 0.010648 cardiolipin (14-methyl-hexadecanoyl, anteiso-C17) + 0.010648 cardiolipin (15-methyl-hexadecanoyl, iso-C17) + 0.0030965 CoA + 0.0030965 Co2+ + 0.084104 CTP + 0.0030965 Cu2+ + 0.076147 L-cysteine + 0.021503 dATP + 0.010544 dCTP + 0.010544 dGTP + DNA replication + 0.021503 dTTP + 0.0030965 FAD + 0.0030965 Fe2+ + 0.0030965 Fe3+ + 0.21909 L-glutamine + 0.21909 L-glutamate + 0.50987 Glycine + 0.001806 glycerol teichoic acid (n=45), linked, unsubstituted + 0.001806 glycerol teichoic acid (n=45), linked, D-ala substituted + 0.001806 glycerol teichoic acid (n=45), linked, glucose substituted + 0.0030965 Reduced glutathione + 0.13541 GTP + 35.5403 H2O + 0.079264 L-histidine + 0.2418 L-isoleucine + 0.0030965 potassium + 0.37539 L-leucine + 0.28544 L-lysine + 0.1278 L-methionine + 0.0030965 magnesium + 0.0030965 Mn2+ + 0.0030965 Menaquinone 8 + 0.0030965 NAD+ + 0.0030965 NADP+ + 0.010648 phosphatidylethanolamine (dioctadecanoyl, n-C18:0) + 0.010648 Phosphatidylethanolamine (14-methyl-hexadecanoyl, anteiso-C17) + 0.010648 Phosphatidylethanolamine (15-methyl-hexadecanoyl, iso-C17) + 0.010648 Phosphatidylglycerol (dioctadecanoyl, n-C18:0) + 0.010648 Phosphatidylglycerol (14-methyl-hexadecanoyl, anteiso-C17) + 0.010648 Phosphatidylglycerol (15-methyl-hexadecanoyl, iso-C17) + 0.15452 L-phenylalanine + 0.0030965 Protoheme + 0.18435 L-proline + Protein biosynthesis + 0.0030965 Putrescine + 0.0030965 Pyridoxal 5-phosphate + 0.0030965 Ubiquinone-8 + 0.0030965 Riboflavin + RNA transcription + 0.17946 L-serine + 0.0030965 Siroheme + 0.0030965 sulfate + 0.0030965 Spermidine + 0.001885 minor teichoic acid (acetylgalactosamine glucose phosphate, n=30) + 0.001806 teichuronic acid (GlcA + GalNac, 45 repeating unit) + 0.0030965 5,6,7,8-Tetrahydrofolate + 0.0030965 Thiamine diphosphate + 0.21107 L-threonine + 0.047202 L-tryptophan + 0.12068 L-tyrosine + 0.025011 Undecaprenyl diphosphate + 0.001806 UDP-D-glucuronate + 0.090832 UTP + 0.35223 L-valine + 0.0030965 Zinc => 0.025011 Peptidoglycan polymer (n-1 subunits) + 40 ADP + 0.0030965 apoprotein + Produced biomass + 0.0030965 Cobinamide + 0.0030965 5,6-Dimethylbenzimidazole + 40 H+ + 39.9969 phosphate + 0.48461 Diphosphate  (cytosol)

12. Nitrate reductase (Menaquinol-8) (NO3R2), EC 1.7.99.4
   2 H+ [cytosol] + Menaquinol 8 [cytosol] + Nitrate [cytosol] => H2O [cytosol] + 2 H+ [extracellular space] + Menaquinone 8 [cytosol] + Nitrite [cytosol]
   Genes: 1157037.3.2323_3.peg or 1157037.3.2324_4.peg or 1157037.3.2325_2.peg or 1157037.3.2326_1.peg

13. Trimethylamine N-oxide reductase (menaquinol 8) (TMAOR1), EC 1.6.6.9
   H+ + Menaquinol 8 + Trimethylamine N-oxide => H2O + Menaquinone 8 + trimethylamine  (cytosol)

14. NADH dehydrogenase (demethylmenaquinone-8 & 0 protons) (NADH9), EC 1.6.5.3
   2-Demethylmenaquinone 8 + H+ + NADH => 2-Demethylmenaquinol 8 + NAD+  (cytosol)
   Genes: (U1G_RS12840 or U1G_RS12855) or U1G_RS05890

15. Trimethylamine N-oxide reductase (demethylmenaquinol 8) (TMAOR2), EC 1.6.6.9
   2-Demethylmenaquinol 8 + H+ + Trimethylamine N-oxide => 2-Demethylmenaquinone 8 + H2O + trimethylamine  (cytosol)

Genes: U1G_RS07195, U1G_RS07205, U1G_RS07200, U1G_RS07210, U1G_RS07215, 1157037.3.963_10.peg, 1157037.3.964_9.peg, 1157037.3.965_11.peg, 1157037.3.966_12.peg, 1157037.3.991.peg, 1157037.3.992.peg, U1G_RS13560, U1G_RS12855, U1G_RS12840, U1G_RS05890, 1157037.3.2323_3.peg, 1157037.3.2324_4.peg, 1157037.3.2325_2.peg, 1157037.3.2326_1.peg, 1157037.3.2329_49.peg